Stanieria-Cyanosphaera (paromita98/RECONSTRUCTION-OF-GENOME-SCALE-METABOLIC-MODEL): photorespiration II
Organism: Stanieria cyanosphaera
9 reactions and 6 genes.

1. D-Glycerate:NAD+ 2-oxidoreductase, EC 1.1.1.81
   NAD + Glycerate <-> H+ + NADH + Hydroxypyruvate  (cytosol)
   Genes: NC_019748_1_2529910_2528933

2. ATP:(R)-glycerate 2-phosphotransferase, EC 2.7.1.165
   ATP + Glycerate -> H+ + ADP + 2-Phospho-D-glycerate  (cytosol)

3. 2-Phospho-D-glycerate 2,3-phosphomutase, EC 5.4.2.12
   2-Phospho-D-glycerate <-> 3-Phosphoglycerate  (cytosol)
   Genes: NC_019748_1_3184955_3186481

4. Glycolate oxidase, EC 1.1.99.14
   Glycolate + Ubiquinone-8 -> Glyoxalate + Ubiquinol-8  (cytosol)
   Genes: NC_019748_1_1587358_1588605 and NC_019748_1_611851_613194

5. Glycine:2-oxoglutarate aminotransferase, EC 2.6.1.4
   2-Oxoglutarate + Glycine <-> Glyoxalate + L-Glutamate  (cytosol)
   Genes: NC_019765_1_204907_204281

6. Glycolate:(FAD) 2-oxidoreductase, EC 1.1.99.14
   H+ + FAD + Glycolate -> Glyoxalate + FADH2  (cytosol)
   Genes: NC_019748_1_1587358_1588605 and NC_019748_1_611851_613194

7. Glycolate dehydrogenase (NAD), EC 1.1.99.14
   NAD + Glycolate -> H+ + Glyoxalate + NADH  (cytosol)
   Genes: NC_019748_1_1587358_1588605 and NC_019748_1_611851_613194

8. 5,10-Methylenetetrahydrofolate:glycine hydroxymethyltransferase, EC 2.1.2.1
   H2O + Glycine + 5-10-Methylenetetrahydrofolate <-> L-Serine + Tetrahydrofolate  (cytosol)
   Genes: NC_019748_1_4062012_4060738

9. 5,10-methylenetetrahydromethanopterin:glycine hydroxymethyltransferase, EC 2.1.2.1
   L-Serine + H4MPT -> H2O + Glycine + 5,10-Methylenetetrahydromethanopterin  (cytosol)
   Genes: NC_019748_1_4062012_4060738 Closed in the default model.

Genes: NC_019765_1_204907_204281, NC_019748_1_4062012_4060738, NC_019748_1_2529910_2528933, NC_019748_1_3184955_3186481, NC_019748_1_1587358_1588605, NC_019748_1_611851_613194